# Cardiolipin Biosynthesis CL(14:0/14:0/19:0/21:0) (SMP0273386)

Organism: Mus musculus
Category: Metabolite Pathway / Metabolic

## Description
Cardiolipin (CL) is an important component of the inner mitochondrial membrane where it constitutes about 20% of the total lipid composition. It is essential for the optimal function of numerous enzymes that are involved in mitochondrial energy metabolism (Wikipedia). Cardiolipin biosynthesis occurs mainly in the mitochondria, but there also exists an alternative synthesis route for CDP-diacylglycerol that takes place in the endoplasmic reticulum. This second route may supplement this pathway. All membrane-localized enzymes are coloured dark green in the image. First, dihydroxyacetone phosphate (or glycerone phosphate) from glycolysis is used by the cytosolic enzyme glycerol-3-phosphate dehydrogenase [NAD(+)] to synthesize sn-glycerol 3-phosphate. Second, the mitochondrial outer membrane enzyme glycerol-3-phosphate acyltransferase esterifies an acyl-group to the sn-1 position of sn-glycerol 3-phosphate to form 1-acyl-sn-glycerol 3-phosphate (lysophosphatidic acid or LPA). Third, the enzyme 1-acyl-sn-glycerol-3-phosphate acyltransferase converts LPA into phosphatidic acid (PA or 1,2-diacyl-sn-glycerol 3-phosphate) by esterifying an acyl-group to the sn-2 position of the glycerol backbone. PA is then transferred to the inner mitochondrial membrane to continue cardiolipin synthesis. Fourth, magnesium-dependent phosphatidate cytidylyltransferase catalyzes the conversion of PA into CDP-diacylglycerol. Fifth, CDP-diacylglycerol--glycerol-3-phosphate 3-phosphatidyltransferase synthesizes phosphatidylglycerophosphate (PGP). Sixth, phosphatidylglycerophosphatase and protein-tyrosine phosphatase dephosphorylates PGP to form phosphatidylglycerol (PG). Last, cardiolipin synthase catalyzes the synthesis of cardiolipin by transferring a phosphatidyl group from a second CDP-diacylglycerol to PG. It requires a divalent metal cation cofactor.

## References
PMID 3027100, PMID 3755721, PMID 3015943, PMID 1721057, PMID 16682971, PMID 16141072